Cardiolipin Biosynthesis CL(10:0/15:0/16:1(11Z)/27:1(9Z)) (PW004818)

Organism: Saccharomyces cerevisiae S288C
Source: YMDB

Proteins
Probable 1-acyl-sn-glycerol-3-phosphate acyltransferase (SLC1, YDL052C, P33333); Glycerol-3-phosphate O-acyltransferase 1 (GPT1, YBL011W, P32784); Glycerol-3-phosphate O-acyltransferase 2 (GPT2, YKR067W, P36148); Lysophospholipid acyltransferase (ALE1, YOR175C, Q08548); CDP-diacylglycerol--glycerol-3-phosphate 3-phosphatidyltransferase (PGS1, YCL004W, P25578); Phosphatidate cytidylyltransferase (CDS1, YBR029C, P38221); Cardiolipin synthase (CRD1, YDL142C, Q07560); Lipase 5 (TGL5, YOR081C, Q12043); Lipase 4 (TGL4, YKR089C, P36165); Phosphatidylglycerophosphatase GEP4, mitochondrial (GEP4, YHR100C, P38812); Taz1p (N1NWI7); Cld1p (N1P9W4); Mitochondrial distribution and morphology protein 35 (MDM35, YKL053C-A, O60200); Mitochondrial distribution and morphology protein 10 (MDM10, YAL010C, P18409); Maintenance of mitochondrial morphology protein 1 (MMM1, YLL006W, P41800); Mitochondrial distribution and morphology protein 34 (MDM34, YGL219C, P53083); Phosphatidate cytidylyltransferase, mitochondrial (TAM41, YGR046W, P53230); Protein UPS1, mitochondrial (UPS1, YLR193C, Q05776); Lysophosphatidic acid:oleoyl-CoA acyltransferase 1 (LOA1, YPR139C, Q06508); Mitochondrial distribution and morphology protein 12 (MDM12, YOL009C, Q92328)

Metabolites
Coenzyme A; Glycerol 3-phosphate; Pyrophosphate; LPA(16:0/0:0); Cytidine triphosphate; Palmityl-CoA; Dihydroxyacetone phosphate; Cytidine monophosphate; NADPH; NADP; hexadec-2-enoyl-CoA; palmitoyl-CoA; hydron; water; phosphate; PA(16:0/16:1(9Z)); CL(10:0/15:0/16:1(11Z)/27:1(9Z)); 1-MLCL(0:0/16:0/16:0/16:0); 2-MLCL(16:0/16:0/16:0/0:0); CDP-DG(10:0/15:0); CDP-DG(16:1(11Z)/27:1(9Z)); PA(10:0/15:0); PGP(16:0/16:0); PG(16:0/16:0); Glycerone phosphate

Reactions of these enzymes among the pathway's metabolites
1. PA(10:0/15:0) + Hydrogen Ion + Cytidine triphosphate => Pyrophosphate + CDP-DG(10:0/15:0); enzyme: Phosphatidate cytidylyltransferase (CDS1), Phosphatidate cytidylyltransferase, mitochondrial (TAM41)
2. CDP-DG(10:0/15:0) + Glycerol 3-phosphate => PGP(16:0/16:0) + Hydrogen Ion + Cytidine monophosphate; enzyme: CDP-diacylglycerol--glycerol-3-phosphate 3-phosphatidyltransferase (PGS1)
3. PGP(16:0/16:0) + water => phosphate + PG(16:0/16:0); enzyme: Phosphatidylglycerophosphatase GEP4, mitochondrial (GEP4)
4. PG(16:0/16:0) + CDP-DG(16:1(11Z)/27:1(9Z)) => Cytidine monophosphate + Hydrogen Ion + CL(10:0/15:0/16:1(11Z)/27:1(9Z)); enzyme: Cardiolipin synthase (CRD1)
5. CL(10:0/15:0/16:1(11Z)/27:1(9Z)) => 1-MLCL(0:0/16:0/16:0/16:0); enzyme: Cld1p (N1P9W4)
6. 2-MLCL(16:0/16:0/16:0/0:0) => CL(10:0/15:0/16:1(11Z)/27:1(9Z)); enzyme: Taz1p (N1NWI7)